Pathway: Nitrogen cycle - Bacteroides nordii
KEGG pathway bno01310
Organism: Bacteroides nordii (Prokaryotes > Bacteria > Bacteroidota > Bacteroides)
Derived from the reference map by orthology, which does not show that the pathway is active here.
Class: Pathway map

## Reactions
Nitrite => Ammonia. Ammonia + 2 H2O + 6 Ferricytochrome c <=> Nitrite + 6 Ferrocytochrome c + 6 H+ (R05712, EC 1.7.2.2). Catalysed by nitrite reductase (cytochrome c-552): nrfA (K8P02_20165); cytochrome c nitrite reductase small subunit: nrfH (K8P02_20160).
